# Lysine degradation - Listeria monocytogenes EGD-e (serotype 1/2a)
KEGG pathway lmo00310
Organism: Listeria monocytogenes EGD-e (serotype 1/2a) (Prokaryotes > Bacteria > Bacilli > Listeria)
Projected from a reference pathway through KEGG orthologs, so not all of it need apply to this organism.
Class: Metabolism > Amino acid metabolism

Reactions:
5-Oxopentanoate <=> Glutarate. 5-Oxopentanoate + NAD+ + H2O <=> Glutarate + NADH + H+ (R02401, EC 1.2.1.20). Catalysed by succinate-semialdehyde dehydrogenase / glutarate-semialdehyde dehydrogenase: lmo0913.
Acetoacetyl-CoA => Acetyl-CoA. 2 Acetyl-CoA <=> CoA + Acetoacetyl-CoA (R00238, EC 2.3.1.9). Catalysed by acetyl-CoA C-acetyltransferase: lmo1414.
Enzyme N6-(dihydrolipoyl)lysine => Enzyme N6-(lipoyl)lysine. Enzyme N6-(dihydrolipoyl)lysine + NAD+ <=> Enzyme N6-(lipoyl)lysine + NADH + H+ (R07618, EC 1.8.1.4). Catalysed by dihydrolipoyl dehydrogenase: lmo1371, PdhD (lmo1055).
D-Lysine <=> 6-Amino-2-oxohexanoate. D-Lysine + 2-Oxo acid <=> 6-Amino-2-oxohexanoate + D-Amino acid (R02851, EC 2.6.1.21). Catalysed by D-alanine transaminase: daaA (lmo1619).
